A KEGG organism pathway
Organism: Bacillus paramycoides JYZ-SD5 (Prokaryotes > Bacteria > Bacilli > Caryophanales)
Derived from the reference map by orthology, which does not show that the pathway is active here.
Only part of this genome's gene assignments is listed here. (part 1 of 2)

Reaction sequence 1
1. Acetyl-CoA <=> Acetyl phosphate. Acetyl-CoA + Orthophosphate <=> CoA + Acetyl phosphate (R00230, EC 2.3.1.8). Catalysed by phosphate acetyltransferase: pta (AAG068_26880).
2. Acetyl phosphate <=> Acetate. ATP + Acetate <=> ADP + Acetyl phosphate (R00315, EC 2.7.2.1). Catalysed by acetate kinase: ackA (AAG068_23220).

Reaction sequence 2 (genes listed for only part of it)
1. D-Fructose 6-phosphate <=> D-Glucosamine 6-phosphate. Reaction R00768.
2. D-Glucosamine 6-phosphate <=> alpha-D-Glucosamine 1-phosphate. Reaction R02060.
3. alpha-D-Glucosamine 1-phosphate <=> N-Acetyl-alpha-D-glucosamine 1-phosphate. Acetyl-CoA + alpha-D-Glucosamine 1-phosphate <=> CoA + N-Acetyl-alpha-D-glucosamine 1-phosphate (R05332, EC 2.3.1.157). Catalysed by bifunctional UDP-N-acetylglucosamine pyrophosphorylase / glucosamine-1-phosphate N-acetyltransferase: glmU (AAG068_00280).
4. N-Acetyl-alpha-D-glucosamine 1-phosphate <=> UDP-N-acetyl-alpha-D-glucosamine. UTP + N-Acetyl-alpha-D-glucosamine 1-phosphate <=> Diphosphate + UDP-N-acetyl-alpha-D-glucosamine (R00416, EC 2.7.7.23). Catalysed by bifunctional UDP-N-acetylglucosamine pyrophosphorylase / glucosamine-1-phosphate N-acetyltransferase: glmU.

Reaction sequence 3
1. Dimethylallyl diphosphate + Isopentenyl diphosphate <=> Geranyl diphosphate. Dimethylallyl diphosphate + Isopentenyl diphosphate <=> Diphosphate + Geranyl diphosphate (R01658, EC 2.5.1.1). Catalysed by geranylgeranyl diphosphate synthase, type II: ispA (AAG068_20980).
2. Geranyl diphosphate + Isopentenyl diphosphate <=> trans,trans-Farnesyl diphosphate. Geranyl diphosphate + Isopentenyl diphosphate <=> Diphosphate + trans,trans-Farnesyl diphosphate (R02003, EC 2.5.1.10). Catalysed by geranylgeranyl diphosphate synthase, type II: ispA.
3. trans,trans-Farnesyl diphosphate + Isopentenyl diphosphate <=> Geranylgeranyl diphosphate. trans,trans-Farnesyl diphosphate + Isopentenyl diphosphate <=> Diphosphate + Geranylgeranyl diphosphate (R02061, EC 2.5.1.29). Catalysed by geranylgeranyl diphosphate synthase, type II: ispA.

Reaction sequence 4 (genes listed for only part of it)
1. L-Aspartate <=> Iminoaspartate. Reaction R00481 or R07410 or R07407.
2. Iminoaspartate <=> Quinolinate. Quinolinate + 2 H2O + Orthophosphate <=> Iminoaspartate + Glycerone phosphate (R04292, EC 2.5.1.72). Catalysed by quinolinate synthase: nadA (AAG068_22225).
3. Quinolinate <=> Nicotinate D-ribonucleotide. Reaction R03348.
4. Nicotinate D-ribonucleotide <=> Deamino-NAD+. ATP + Nicotinate D-ribonucleotide <=> Diphosphate + Deamino-NAD+ (R03005, EC 2.7.7.18). Catalysed by nicotinate-nucleotide adenylyltransferase: nadD (AAG068_21755).
5. Deamino-NAD+ <=> NAD+. ATP + Deamino-NAD+ + Ammonia <=> AMP + Diphosphate + NAD+ (R00189, EC 6.3.1.5). Catalysed by NAD+ synthase: nadE (AAG068_09740).

Reaction sequence 5 (genes listed for only part of it)
1. Glycine + Lipoylprotein <=> [Protein]-S8-aminomethyldihydrolipoyllysine + CO2. Reaction R03425.
2. [Protein]-S8-aminomethyldihydrolipoyllysine + Tetrahydrofolate <=> Dihydrolipoylprotein + 5,10-Methylenetetrahydrofolate + Ammonia (R04125, EC 2.1.2.10). Catalysed by glycine cleavage system T protein (aminomethyltransferase): gcvT (AAG068_21225).
3. Dihydrolipoylprotein <=> Lipoylprotein. Dihydrolipoylprotein + NAD+ <=> Lipoylprotein + NADH + H+ (R03815, EC 1.8.1.4). Catalysed by dihydrolipoyl dehydrogenase: lpdA (AAG068_13575), lpdA (AAG068_19910), lpdA (AAG068_20890).
4. From the substrate of step 2: Glycine + Tetrahydrofolate <=> Ammonia + 5,10-Methylenetetrahydrofolate. Glycine + Tetrahydrofolate + NAD+ <=> 5,10-Methylenetetrahydrofolate + Ammonia + CO2 + NADH + H+ (R01221, EC 1.4.1.27). Catalysed by dihydrolipoyl dehydrogenase: lpdA; glycine cleavage system T protein (aminomethyltransferase): gcvT.

Reaction sequence 6 (genes listed for only part of it)
1. beta-D-Glucose 6-phosphate <=> D-Glucono-1,5-lactone 6-phosphate. Reaction R02736 or R10907.
2. D-Glucono-1,5-lactone 6-phosphate <=> 6-Phospho-D-gluconate. Reaction R02035.
3. 6-Phospho-D-gluconate <=> D-Ribulose 5-phosphate. 6-Phospho-D-gluconate + NADP+ <=> D-Ribulose 5-phosphate + CO2 + NADPH + H+ (R01528, EC 1.1.1.44). Catalysed by 6-phosphogluconate dehydrogenase: gnd (AAG068_10935), gnd (AAG068_16735), gndA (AAG068_28780). Alternatively: 6-Phospho-D-gluconate + NAD+ <=> D-Ribulose 5-phosphate + CO2 + NADH + H+ (R10221, EC 1.1.1.343). Catalysed by 6-phosphogluconate dehydrogenase: gnd, gndA.

Further reactions
Acetyl-[acyl-carrier protein] + Malonyl-[acyl-carrier protein] <=> Acetoacetyl-[acp]. Acetyl-[acyl-carrier protein] + Malonyl-[acyl-carrier protein] <=> Acetoacetyl-[acp] + CO2 + Acyl-carrier protein (R04355, EC 2.3.1.179). Catalysed by 3-oxoacyl-[acyl-carrier-protein] synthase II: fabF (AAG068_06000).
Butyryl-[acp] + Malonyl-[acyl-carrier protein] <=> 3-Oxohexanoyl-[acp]. Butyryl-[acp] + Malonyl-[acyl-carrier protein] <=> 3-Oxohexanoyl-[acp] + CO2 + Acyl-carrier protein (R04952, EC 2.3.1.179). Catalysed by 3-oxoacyl-[acyl-carrier-protein] synthase II: fabF.
Hexanoyl-[acp] + Malonyl-[acyl-carrier protein] <=> 3-Oxooctanoyl-[acp]. Hexanoyl-[acp] + Malonyl-[acyl-carrier protein] <=> 3-Oxooctanoyl-[acp] + CO2 + Acyl-carrier protein (R04957, EC 2.3.1.179). Catalysed by 3-oxoacyl-[acyl-carrier-protein] synthase II: fabF.
Octanoyl-[acp] + Malonyl-[acyl-carrier protein] <=> 3-Oxodecanoyl-[acp]. Octanoyl-[acp] + Malonyl-[acyl-carrier protein] <=> 3-Oxodecanoyl-[acp] + CO2 + Acyl-carrier protein (R04960, EC 2.3.1.179). Catalysed by 3-oxoacyl-[acyl-carrier-protein] synthase II: fabF.
Decanoyl-[acp] + Malonyl-[acyl-carrier protein] <=> 3-Oxododecanoyl-[acp]. Decanoyl-[acp] + Malonyl-[acyl-carrier protein] <=> 3-Oxododecanoyl-[acp] + CO2 + Acyl-carrier protein (R04963, EC 2.3.1.179). Catalysed by 3-oxoacyl-[acyl-carrier-protein] synthase II: fabF.
Dodecanoyl-[acyl-carrier protein] + Malonyl-[acyl-carrier protein] <=> 3-Oxotetradecanoyl-[acp]. Dodecanoyl-[acyl-carrier protein] + Malonyl-[acyl-carrier protein] <=> 3-Oxotetradecanoyl-[acp] + CO2 + Acyl-carrier protein (R04726, EC 2.3.1.179). Catalysed by 3-oxoacyl-[acyl-carrier-protein] synthase II: fabF.
Tetradecanoyl-[acp] + Malonyl-[acyl-carrier protein] <=> 3-Oxohexadecanoyl-[acp]. Tetradecanoyl-[acp] + Malonyl-[acyl-carrier protein] <=> 3-Oxohexadecanoyl-[acp] + CO2 + Acyl-carrier protein (R04968, EC 2.3.1.179). Catalysed by 3-oxoacyl-[acyl-carrier-protein] synthase II: fabF.
Acetyl-CoA <=> Malonyl-CoA. ATP + Acetyl-CoA + HCO3- <=> ADP + Orthophosphate + Malonyl-CoA (R00742, EC 6.4.1.2). Catalysed by acetyl-CoA carboxylase carboxyl transferase subunit beta: accD (AAG068_23030).
Fumarate <=> (S)-Malate. (S)-Malate <=> Fumarate + H2O (R01082, EC 4.2.1.2). Catalysed by fumarate hydratase, class II: fumC (AAG068_08670).
Acetaldehyde <=> Acetyl-CoA. Acetaldehyde + CoA + NAD+ <=> Acetyl-CoA + NADH + H+ (R00228, EC 1.2.1.10). Catalysed by acetaldehyde dehydrogenase / alcohol dehydrogenase: adhE (AAG068_21940).
Pyruvate <=> Oxaloacetate. ATP + Pyruvate + HCO3- <=> ADP + Orthophosphate + Oxaloacetate (R00344, EC 6.4.1.1). Catalysed by pyruvate carboxylase: pyc (AAG068_19795).
Succinate <=> Succinyl-CoA. ATP + Succinate + CoA <=> ADP + Orthophosphate + Succinyl-CoA (R00405, EC 6.2.1.5). Catalysed by succinyl-CoA synthetase alpha subunit: sucD (AAG068_19225); succinyl-CoA synthetase beta subunit: sucC (AAG068_19230).
D-Glyceraldehyde 3-phosphate <=> Glycerone phosphate (R01015, EC 5.3.1.1). Catalysed by triosephosphate isomerase (TIM): tpiA (AAG068_25625).
7,8-Dihydroneopterin <=> 6-(Hydroxymethyl)-7,8-dihydropterin. 7,8-Dihydroneopterin <=> Glycolaldehyde + 6-(Hydroxymethyl)-7,8-dihydropterin (R03504, EC 4.1.2.25). Catalysed by 7,8-dihydroneopterin aldolase/epimerase/oxygenase: folB (AAG068_00410).
6-(Hydroxymethyl)-7,8-dihydropterin <=> 6-Hydroxymethyl-7,8-dihydropterin diphosphate. ATP + 6-(Hydroxymethyl)-7,8-dihydropterin <=> AMP + 6-Hydroxymethyl-7,8-dihydropterin diphosphate (R03503, EC 2.7.6.3). Catalysed by 2-amino-4-hydroxy-6-hydroxymethyldihydropteridine diphosphokinase: folK (AAG068_00415).
6-(Hydroxymethyl)-7,8-dihydropterin <=> Dihydropteroate. 6-(Hydroxymethyl)-7,8-dihydropterin + 4-Aminobenzoate <=> Dihydropteroate + H2O (R03066, EC 2.5.1.15). Catalysed by dihydropteroate synthase: folP (AAG068_00405).
6-Hydroxymethyl-7,8-dihydropterin diphosphate <=> Dihydropteroate. 6-Hydroxymethyl-7,8-dihydropterin diphosphate + 4-Aminobenzoate <=> Diphosphate + Dihydropteroate (R03067, EC 2.5.1.15). Catalysed by dihydropteroate synthase: folP.
L-Methionine <=> S-Adenosyl-L-methionine. Orthophosphate + Diphosphate + S-Adenosyl-L-methionine <=> ATP + L-Methionine + H2O (R00177, EC 2.5.1.6). Catalysed by S-adenosylmethionine synthetase: metK (AAG068_23855).
5-Methylthio-D-ribose <=> S-Methyl-5-thio-D-ribose 1-phosphate. ATP + 5-Methylthio-D-ribose <=> ADP + S-Methyl-5-thio-D-ribose 1-phosphate (R04143, EC 2.7.1.100). Catalysed by 5-methylthioribose kinase: mtnK (AAG068_02055), mtnK (AAG068_20240).
S-Methyl-5-thio-D-ribose 1-phosphate <=> S-Methyl-5-thio-D-ribulose 1-phosphate (R04420, EC 5.3.1.23). Catalysed by methylthioribose-1-phosphate isomerase: mtnA (AAG068_02060), mtnA (AAG068_20235).
2,3-Diketo-5-methylthiopentyl-1-phosphate <=> 2-Hydroxy-3-keto-5-methylthiopentenyl-1-phosphate (R07393, EC 5.3.2.5). Catalysed by 2,3-diketo-5-methylthiopentyl-1-phosphate enolase: mtnW (AAG068_20255).
5'-Phosphoribosyl-N-formylglycinamide <=> 2-(Formamido)-N1-(5'-phosphoribosyl)acetamidine. ATP + 5'-Phosphoribosyl-N-formylglycinamide + L-Glutamine + H2O <=> ADP + Orthophosphate + 2-(Formamido)-N1-(5'-phosphoribosyl)acetamidine + L-Glutamate (R04463, EC 6.3.5.3). Catalysed by phosphoribosylformylglycinamidine synthase subunit PurL: purL (AAG068_01800).
2-(Formamido)-N1-(5'-phosphoribosyl)acetamidine <=> Aminoimidazole ribotide. ATP + 2-(Formamido)-N1-(5'-phosphoribosyl)acetamidine <=> ADP + Orthophosphate + Aminoimidazole ribotide (R04208, EC 6.3.3.1). Catalysed by phosphoribosylformylglycinamidine cyclo-ligase: purM (AAG068_01810).
Pyruvate <=> (S)-2-Acetolactate. (S)-2-Acetolactate + CO2 <=> 2 Pyruvate (R00226, EC 2.2.1.6). Catalysed by acetolactate synthase I/III small subunit: ilvN (AAG068_07055).
2-Oxobutanoate <=> (S)-2-Aceto-2-hydroxybutanoate. Pyruvate + 2-Oxobutanoate <=> (S)-2-Aceto-2-hydroxybutanoate + CO2 (R08648, EC 2.2.1.6). Catalysed by acetolactate synthase I/III small subunit: ilvN.
D-Fructose 6-phosphate <=> D-Fructose 1,6-bisphosphate. ATP + D-Fructose 6-phosphate <=> ADP + D-Fructose 1,6-bisphosphate (R00756, EC 2.7.1.11). Catalysed by 6-phosphofructokinase 1: pfkA (AAG068_23020).
3-(Imidazol-4-yl)-2-oxopropyl phosphate <=> L-Histidinol phosphate. L-Histidinol phosphate + 2-Oxoglutarate <=> 3-(Imidazol-4-yl)-2-oxopropyl phosphate + L-Glutamate (R03243, EC 2.6.1.9). Catalysed by histidinol-phosphate aminotransferase: hisC (AAG068_07650), hisC (AAG068_14465).
L-Glutamate <=> L-Glutamyl-tRNA(Glu). tRNA(Glu) + L-Glutamate + ATP <=> L-Glutamyl-tRNA(Glu) + Diphosphate + AMP (R05578, EC 6.1.1.24). Catalysed by nondiscriminating glutamyl-tRNA synthetase: gltX (AAG068_00555).
L-Glutamyl-tRNA(Glu) <=> (S)-4-Amino-5-oxopentanoate. L-Glutamyl-tRNA(Glu) + NADPH + H+ <=> (S)-4-Amino-5-oxopentanoate + tRNA(Glu) + NADP+ (R04109, EC 1.2.1.70). Catalysed by glutamyl-tRNA reductase: hemA (AAG068_22415).
Porphobilinogen <=> Hydroxymethylbilane. 4 Porphobilinogen + H2O <=> Hydroxymethylbilane + 4 Ammonia (R00084, EC 2.5.1.61). Catalysed by hydroxymethylbilane synthase: hemC (AAG068_22405).
Hydroxymethylbilane <=> Uroporphyrinogen III. Hydroxymethylbilane <=> Uroporphyrinogen III + H2O (R03165, EC 4.2.1.75). Catalysed by uroporphyrinogen-III synthase: hemD (AAG068_22400).
Uroporphyrinogen III <=> Coproporphyrinogen III. Uroporphyrinogen III <=> Coproporphyrinogen III + 4 CO2 (R03197, EC 4.1.1.37). Catalysed by uroporphyrinogen decarboxylase: hemE (AAG068_05535).
Glycolate + Oxygen <=> Glyoxylate + Hydrogen peroxide (R00475, EC 1.1.3.15). Catalysed by glycolate dehydrogenase FAD-linked subunit: glcD (AAG068_06555).
Malonyl-[acyl-carrier protein] <=> Malonyl-[acp] methyl ester. S-Adenosyl-L-methionine + Malonyl-[acyl-carrier protein] <=> S-Adenosyl-L-homocysteine + Malonyl-[acp] methyl ester (R09543, EC 2.1.1.197). Catalysed by malonyl-CoA O-methyltransferase: bioC (AAG068_20665).
Malonyl-[acp] methyl ester <=> 3-Ketoglutaryl-[acp] methyl ester. Malonyl-[acp] methyl ester + Malonyl-[acyl-carrier protein] <=> 3-Ketoglutaryl-[acp] methyl ester + CO2 + Acyl-carrier protein (R10115, EC 2.3.1.179). Catalysed by 3-oxoacyl-[acyl-carrier-protein] synthase II: fabF.
Glutaryl-[acp] methyl ester <=> 3-Ketopimeloyl-[acp] methyl ester. Glutaryl-[acp] methyl ester + Malonyl-[acyl-carrier protein] <=> 3-Ketopimeloyl-[acp] methyl ester + CO2 + Acyl-carrier protein (R10119, EC 2.3.1.179). Catalysed by 3-oxoacyl-[acyl-carrier-protein] synthase II: fabF.
GTP <=> 2,5-Diamino-6-(5-phospho-D-ribosylamino)pyrimidin-4(3H)-one. GTP + 4 H2O <=> Formate + 2,5-Diamino-6-(5-phospho-D-ribosylamino)pyrimidin-4(3H)-one + 2 Orthophosphate (R00425, EC 3.5.4.25). Catalysed by 3,4-dihydroxy 2-butanone 4-phosphate synthase / GTP cyclohydrolase II: ribBA (AAG068_20645).
D-Ribulose 5-phosphate <=> L-3,4-Dihydroxybutan-2-one 4-phosphate. D-Ribulose 5-phosphate <=> L-3,4-Dihydroxybutan-2-one 4-phosphate + Formate (R07281, EC 4.1.99.12). Catalysed by 3,4-dihydroxy 2-butanone 4-phosphate synthase / GTP cyclohydrolase II: ribBA.
6,7-Dimethyl-8-(D-ribityl)lumazine <=> Riboflavin. 2 6,7-Dimethyl-8-(D-ribityl)lumazine <=> Riboflavin + 5-Amino-6-(1-D-ribitylamino)uracil (R00066, EC 2.5.1.9). Catalysed by riboflavin synthase: ribE (AAG068_20640).
(2S,4S)-4-Hydroxy-2,3,4,5-tetrahydrodipicolinate <=> 2,3,4,5-Tetrahydrodipicolinate. 2,3,4,5-Tetrahydrodipicolinate + NAD+ + H2O <=> (2S,4S)-4-Hydroxy-2,3,4,5-tetrahydrodipicolinate + NADH + H+ (R04198, EC 1.17.1.8). Catalysed by 4-hydroxy-tetrahydrodipicolinate reductase: dapB (AAG068_07720).
(2S,4S)-4-Hydroxy-2,3,4,5-tetrahydrodipicolinate <=> 2,3,4,5-Tetrahydrodipicolinate. 2,3,4,5-Tetrahydrodipicolinate + NADP+ + H2O <=> (2S,4S)-4-Hydroxy-2,3,4,5-tetrahydrodipicolinate + NADPH + H+ (R04199, EC 1.17.1.8). Catalysed by 4-hydroxy-tetrahydrodipicolinate reductase: dapB.
LL-2,6-Diaminoheptanedioate <=> meso-2,6-Diaminoheptanedioate (R02735, EC 5.1.1.7). Catalysed by diaminopimelate epimerase: dapF (AAG068_24765).
L-Cystathionine <=> L-Homocysteine. L-Cystathionine + H2O <=> L-Homocysteine + Ammonia + Pyruvate (R01286, EC 4.4.1.13). Catalysed by cysteine-S-conjugate beta-lyase: metC (AAG068_21375).
L-Homocysteine <=> L-Methionine. 5-Methyltetrahydropteroyltri-L-glutamate + L-Homocysteine <=> Tetrahydropteroyltri-L-glutamate + L-Methionine (R04405, EC 2.1.1.14). Catalysed by 5-methyltetrahydropteroyltriglutamate--homocysteine methyltransferase: metE (AAG068_20080).
(2S,3R)-3-Hydroxybutane-1,2,3-tricarboxylate <=> Succinate. (2S,3R)-3-Hydroxybutane-1,2,3-tricarboxylate <=> Pyruvate + Succinate (R00409, EC 4.1.3.30). Catalysed by isocitrate/methylisocitrate lyase: aceA (AAG068_05770); methylisocitrate lyase: prpB (AAG068_11500).
4-Methyl-2-oxopentanoate + Thiamin diphosphate <=> 3-Methyl-1-hydroxybutyl-ThPP + CO2 (R07601, EC 1.2.4.4). Catalysed by 2-oxoisovalerate dehydrogenase E1 component subunit alpha: bfmBAA (AAG068_20885).
3-Methyl-1-hydroxybutyl-ThPP + Enzyme N6-(lipoyl)lysine <=> [Dihydrolipoyllysine-residue (2-methylpropanoyl)transferase] S-(3-methylbutanoyl)dihydrolipoyllysine + Thiamin diphosphate (R07602, EC 1.2.4.4). Catalysed by 2-oxoisovalerate dehydrogenase E1 component subunit alpha: bfmBAA.
Enzyme N6-(dihydrolipoyl)lysine <=> Enzyme N6-(lipoyl)lysine. Enzyme N6-(dihydrolipoyl)lysine + NAD+ <=> Enzyme N6-(lipoyl)lysine + NADH + H+ (R07618, EC 1.8.1.4). Catalysed by dihydrolipoyl dehydrogenase: lpdA.
Oxaloacetate <=> L-Aspartate. L-Aspartate + 2-Oxoglutarate <=> Oxaloacetate + L-Glutamate (R00355, EC 2.6.1.1). Catalysed by aspartate aminotransferase: aspB (AAG068_07785).
N-Acetyl-L-glutamate <=> N-Acetyl-L-glutamate 5-phosphate. ATP + N-Acetyl-L-glutamate <=> ADP + N-Acetyl-L-glutamate 5-phosphate (R02649, EC 2.7.2.8). Catalysed by acetylglutamate kinase: argB (AAG068_20735).
N-Acetyl-L-glutamate 5-phosphate <=> N-Acetyl-L-glutamate 5-semialdehyde. N-Acetyl-L-glutamate 5-semialdehyde + Orthophosphate + NADP+ <=> N-Acetyl-L-glutamate 5-phosphate + NADPH + H+ (R03443, EC 1.2.1.38). Catalysed by N-acetyl-gamma-glutamyl-phosphate reductase: argC (AAG068_20745).
Pantetheine 4'-phosphate <=> Dephospho-CoA. ATP + Pantetheine 4'-phosphate <=> Diphosphate + Dephospho-CoA (R03035, EC 2.7.7.3). Catalysed by pantetheine-phosphate adenylyltransferase: coaD (AAG068_19705).
7-Carboxy-7-carbaguanine <=> 7-Cyano-7-carbaguanine. 2 ATP + Ammonia + 7-Carboxy-7-carbaguanine <=> 2 AMP + 2 Diphosphate + 7-Cyano-7-carbaguanine (R09978, EC 6.3.4.20). Catalysed by 7-cyano-7-deazaguanine synthase: queC (AAG068_06770).
2-Dehydro-3-deoxy-D-arabino-heptonate 7-phosphate <=> 3-Dehydroquinate. 2-Dehydro-3-deoxy-D-arabino-heptonate 7-phosphate <=> 3-Dehydroquinate + Orthophosphate (R03083, EC 4.2.3.4). Catalysed by 3-dehydroquinate synthase: aroB (AAG068_07645).
(S)-Dihydroorotate <=> Orotate. (S)-Dihydroorotate + NAD+ <=> Orotate + H+ + NADH (R01869, EC 1.3.1.14). Catalysed by dihydroorotate dehydrogenase electron transfer subunit: pyrK (AAG068_19485); dihydroorotate dehydrogenase (NAD+) catalytic subunit: pyrD (AAG068_19480).
Orotate + 5-Phospho-alpha-D-ribose 1-diphosphate <=> Orotidine 5'-phosphate. Orotidine 5'-phosphate + Diphosphate <=> Orotate + 5-Phospho-alpha-D-ribose 1-diphosphate (R01870, EC 2.4.2.10). Catalysed by orotate phosphoribosyltransferase: pyrE (AAG068_03200), pyrE (AAG068_19470).
Urocanate <=> 4-Imidazolone-5-propanoate. 4-Imidazolone-5-propanoate <=> Urocanate + H2O (R02914, EC 4.2.1.49). Catalysed by urocanate hydratase: hutU (AAG068_17925).
Isocitrate <=> Glyoxylate. Isocitrate <=> Succinate + Glyoxylate (R00479, EC 4.1.3.1). Catalysed by isocitrate/methylisocitrate lyase: aceA.
7,8-Diaminononanoate <=> Dethiobiotin. ATP + 7,8-Diaminononanoate + CO2 <=> ADP + Orthophosphate + Dethiobiotin (R03182, EC 6.3.3.3). Catalysed by dethiobiotin synthetase: bioD (AAG068_20680).
D-Glucose 1-phosphate <=> ADP-glucose. ATP + D-Glucose 1-phosphate <=> Diphosphate + ADP-glucose (R00948, EC 2.7.7.27). Catalysed by glucose-1-phosphate adenylyltransferase: glgD (AAG068_24395), glgC (AAG068_24400).
ADP-glucose <=> Amylose. ADP-glucose + Amylose <=> ADP + Amylose (R02421, EC 2.4.1.21). Catalysed by starch synthase: glgA (AAG068_24390).
L-Threonine <=> 2-Oxobutanoate. L-Threonine <=> 2-Oxobutanoate + Ammonia (R00996, EC 4.3.1.19). Catalysed by threonine dehydratase: ilvA (AAG068_09050).
L-Serine <=> O-Acetyl-L-serine. L-Serine + Acetyl-CoA <=> O-Acetyl-L-serine + CoA (R00586, EC 2.3.1.30). Catalysed by serine O-acetyltransferase: cysE (AAG068_00560).
dTMP <=> dTDP. ATP + dTMP <=> ADP + dTDP (R02094, EC 2.7.4.9). Catalysed by dTMP kinase: tmk (AAG068_00185).
L-Tyrosine <=> 3-(4-Hydroxyphenyl)pyruvate. L-Tyrosine + 2-Oxoglutarate <=> 3-(4-Hydroxyphenyl)pyruvate + L-Glutamate (R00734, EC 2.6.1.1, 2.6.1.9). Catalysed by aspartate aminotransferase: aspB; histidinol-phosphate aminotransferase: hisC.
L-Aspartate <=> beta-Alanine. L-Aspartate <=> beta-Alanine + CO2 (R00489, EC 4.1.1.11). Catalysed by aspartate 1-decarboxylase: panD (AAG068_07765).

The pathway described above: Metabolic pathways - Bacillus paramycoides JYZ-SD5
KEGG pathway bpay01100
Class: Pathway map
